Exchange/demand reaction in Ureaplasma urealyticum 2608
Subsystem of AGORA2 Ureaplasma urealyticum 2608, a genome-scale metabolic model of Ureaplasma urealyticum 2608, version 2.01. It holds 89 reactions and 114 genes.

1. Demand for ATP, Cytosolic (DM_atp_c_)
   ATP + H2O → ADP + H+ + phosphate  (cytosol)

2. DNA replication (dreplication)
   → DNA replication  (cytosol)
   Genes: unknown gene and (WP_004025553.1 or US3_RS0102645) and (US3_RS0102995 or US3_RS0102725) and unknown gene and US3_RS0100675 and (US3_RS0102145 or WP_004026228.1) and (US3_RS0102640 or WP_004025678.1) and (US3_RS0101380 or US3_RS0101385 or WP_004025502.1 or US3_RS0101475 or US3_RS0101375) and US3_RS0100490 and (WP_004026018.1 or US3_RS0102220) and US3_RS0102890 and US3_RS0102310 and unknown genes and US3_RS0101540 and US3_RS0103460 and US3_RS0100405 and (US3_RS0101895 or WP_004025516.1) and US3_RS0100685 and US3_RS0102630 and US3_RS0100400 and US3_RS0102710 and US3_RS0100605

3. Protein biosynthesis (pbiosynthesis)
   → Protein biosynthesis  (cytosol)
   Genes: US3_RS0100995 and unknown gene and US3_RS0101070 and US3_RS0102190 and US3_RS0103265 and US3_RS0100950 and unknown genes and US3_RS0103150 and US3_RS0103045 and US3_RS0100465 and US3_RS0101800 and US3_RS0102215 and US3_RS0101480 and US3_RS0102345 and US3_RS0101190 and unknown gene and US3_RS0101075 and US3_RS0101035 and US3_RS0101220 and (WP_004025631.1 or US3_RS0103235) and US3_RS0100280 and US3_RS0101000 and US3_RS0101860 and US3_RS0100990 and US3_RS0101045 and US3_RS0101180 and (US3_RS0102620 or WP_004026004.1) and US3_RS0100955 and US3_RS0102225 and US3_RS0100250 and US3_RS0101985 and US3_RS0101080 and US3_RS0101850 and US3_RS0101065 and US3_RS0102270 and US3_RS0101085 and (US3_RS0101795 or US3_RS0101805) and US3_RS0101025 and US3_RS0101170 and US3_RS0102550 and US3_RS0101900 and US3_RS0103270 and US3_RS0100935 and US3_RS0100260 and US3_RS0100885 and unknown gene and US3_RS0100780 and US3_RS0102055 and US3_RS0101020 and US3_RS0101040 and US3_RS0100985 and US3_RS0100785 and US3_RS0100825 and US3_RS0101735 and US3_RS0101060 and US3_RS0102870 and US3_RS0101740 and US3_RS0100820 and US3_RS0100945 and US3_RS0101050 and US3_RS0101855 and US3_RS0101005 and US3_RS0101995 and US3_RS0101055 and US3_RS0101015 and US3_RS0101890 and US3_RS0102060 and US3_RS0101835 and US3_RS0100980 and (US3_RS0101845 or US3_RS0102785) and US3_RS0101030 and US3_RS0103490 and US3_RS0102265 and US3_RS0100590 and US3_RS0101010 and US3_RS0101885

4. RNA transcription (rtranscription)
   → RNA transcription  (cytosol)
   Genes: US3_RS0100545 and US3_RS0103110 and US3_RS0103105 and US3_RS0100940 and (US3_RS0102210 or WP_004025778.1) and US3_RS0100385 and US3_RS0101990 and US3_RS0101215 and unknown genes

Boundary reactions, cytosol, leaves the system: 5-deoxyribose.

Boundary reactions, extracellular space, both ways: 2-Demethylmenaquinone 8; Acetate; Adenine; L-alanine; L-alanyl-L-aspartate; L-alanyl-L-glutamine; L-alanyl-L-glutamate; L-alanylglycine; L-alanyl-L-histidine; L-alanyl-L-leucine; L-alanyl-L-threonine; L-arginine; L-aspartate; calcium(2+); Cadmium; L-cysteinylglycine; Citrate; Chloride; Carbon dioxide; Co2+; Cu2+; 2-deoxyadenosine; Deoxycytidine; Gemcitabine; 2,2-Difluorodeoxyuridine; dTTP; Fe2+; Fe3+; Ferrichrome; Folate; L-glutamate; Glycyl-L-asparagine; Glycyl-L-aspartate; Glycerol; Glycerol 3-phosphate; Gly-Cys; Glycyl-L-glutamine; Glycyl-L-glutamate; Glycylleucine; Glycyl-L-methionine; Glycylphenylalanine; Glycylproline; Glycyl-L-tyrosine; Guanosine; Reduced glutathione; proton; Water; Hg2+; L-histidine; L-isoleucine; potassium; L-leucine; L-lysine; L-methionine; L-methionyl-L-alanine; magnesium; Mn2+; Menaquinone 8; Nicotinate; Ammonium; Nitrite; O2; octadecanoate (n-C18:0); Lead; L-phenylalanine; Protoheme; hydrogenphosphate; (R)-Pantothenate; L-proline; Putrescine; Ubiquinone-8; Riboflavin; Siroheme; sulfate; Spermidine; Thiamin; L-threonine; Thymidine; L-tryptophan; L-tyrosine; Urea; L-valine; Zinc.

Boundary reactions, cytosol, both ways: Produced biomass.

Genes: WP_004025553.1, US3_RS0102645, US3_RS0102995, US3_RS0102725, US3_RS0100675, US3_RS0102145, WP_004026228.1, US3_RS0102640, WP_004025678.1, US3_RS0101380, US3_RS0101385, WP_004025502.1, US3_RS0101475, US3_RS0101375, US3_RS0100490, WP_004026018.1, US3_RS0102220, US3_RS0102890, US3_RS0102310, US3_RS0101540, US3_RS0103460, US3_RS0100405, US3_RS0101895, WP_004025516.1, US3_RS0100685, US3_RS0102630, US3_RS0100400, US3_RS0102710, US3_RS0100605, US3_RS0100995, US3_RS0101070, US3_RS0102190, US3_RS0103265, US3_RS0100950, US3_RS0103150, US3_RS0103045, US3_RS0100465, US3_RS0101800, US3_RS0102215, US3_RS0101480, US3_RS0102345, US3_RS0101190, US3_RS0101075, US3_RS0101035, US3_RS0101220, WP_004025631.1, US3_RS0103235, US3_RS0100280, US3_RS0101000, US3_RS0101860, US3_RS0100990, US3_RS0101045, US3_RS0101180, US3_RS0102620, WP_004026004.1, US3_RS0100955, US3_RS0102225, US3_RS0100250, US3_RS0101985, US3_RS0101080, US3_RS0101850, US3_RS0101065, US3_RS0102270, US3_RS0101085, US3_RS0101795, US3_RS0101805, US3_RS0101025, US3_RS0101170, US3_RS0102550, US3_RS0101900, US3_RS0103270, US3_RS0100935, US3_RS0100260, US3_RS0100885, US3_RS0100780, US3_RS0102055, US3_RS0101020, US3_RS0101040, US3_RS0100985, US3_RS0100785, US3_RS0100825, US3_RS0101735, US3_RS0101060, US3_RS0102870, US3_RS0101740, US3_RS0100820, US3_RS0100945, US3_RS0101050, US3_RS0101855, US3_RS0101005, US3_RS0101995, US3_RS0101055, US3_RS0101015, US3_RS0101890, US3_RS0102060, US3_RS0101835, US3_RS0100980, US3_RS0101845, US3_RS0102785, US3_RS0101030, US3_RS0103490, US3_RS0102265, US3_RS0100590, US3_RS0101010, US3_RS0101885, US3_RS0100545, US3_RS0103110, US3_RS0103105, US3_RS0100940, US3_RS0102210, WP_004025778.1, US3_RS0100385, US3_RS0101990, US3_RS0101215